A KEGG organism pathway
Organism: Mycoplasmoides gallisepticum R(high) (Prokaryotes > Bacteria > Mycoplasmatota > Mycoplasmoides)
Genes are placed on KEGG's reference pathway by orthology. The organism may not use every step.

Reactions:
  Glycine => L-Serine. 5,10-Methylenetetrahydrofolate + Glycine + H2O <=> Tetrahydrofolate + L-Serine (R00945, EC 2.1.2.1). Catalysed by glycine hydroxymethyltransferase: glyA (MGAH_1146).
  Glycine => Ammonia. Glycine + Tetrahydrofolate + NAD+ <=> 5,10-Methylenetetrahydrofolate + Ammonia + CO2 + NADH + H+ (R01221, EC 1.4.1.27). Catalysed by dihydrolipoyl dehydrogenase: lpd (MGAH_0161).

Name of this pathway: Glyoxylate and dicarboxylate metabolism - Mycoplasmoides gallisepticum R(high)
KEGG pathway mgh00630
Class: Metabolism > Carbohydrate metabolism
